A KEGG organism pathway
Organism: Chlamydia trachomatis G/11222 (Prokaryotes > Bacteria > Chlamydiota > Chlamydia)
The steps and any description are KEGG's general ones. This genome's genes are matched to them by orthology.

Reactions
  Sulfite <=> Hydrogen sulfide. Hydrogen sulfide + 3 NADP+ + 3 H2O <=> Sulfite + 3 NADPH + 3 H+ (R00858, EC 1.8.1.2). Catalysed by sulfite reductase (NADPH) flavoprotein alpha-component: G11222_02260.
  3'-Phosphoadenylyl sulfate => Adenylyl sulfate. 3'-Phosphoadenylyl sulfate + H2O <=> Adenylyl sulfate + Orthophosphate (R00508, EC 3.1.3.7). Catalysed by 3'(2'), 5'-bisphosphate nucleotidase: G11222_04125.

Compounds on the reference map, across all species
Acetate; Succinate; 3'-Phosphoadenylyl sulfate; Adenosine 3',5'-bisphosphate; Sulfate; L-Serine; L-Methionine; Acetaldehyde; Sulfur; Sulfite; L-Cysteine; L-Homocysteine; Propanoate; Adenylyl sulfate; Taurine; L-Homoserine; Hydrogen sulfide; Thiosulfate; Methanethiol; Acrylic acid; Dimethyl sulfide; Propenoyl-CoA; O-Acetyl-L-serine; 3-Hydroxypropanoate; O-Succinyl-L-homoserine; 4-Methylthio-2-oxobutanoic acid; Trithionate; Tetrathionate; S-Methyl-L-methionine; 2-(Methylthio)ethanesulfonate; S,S-Dimethyl-beta-propiothetin; 3-(Methylthio)propanoate; Dimethyl sulfone; Dimethyl sulfoxide; Methanesulfonic acid; Alkanesulfonate; S-Sulfanylglutathione; Polysulfide; 3-(Methylthio)propanoyl-CoA; 3-(Methylthio)acryloyl-CoA; (2R)-2-Hydroxy-4-(methylsulfanyl)butanoate; (2R)-4-(Dimethylsulfaniumyl)-2-hydroxybutanoate; Protein-trisulfide; 3-Aminopropyl(dimethyl)sulfanium; 3-Dimethylsulfoniopropionaldehyde

This pathway is Sulfur metabolism - Chlamydia trachomatis G/11222.
KEGG pathway ctq00920
Class: Metabolism > Energy metabolism

Sulfur is an essential element for life and the metabolism of organic sulfur compounds plays an important role in the global sulfur cycle. Sulfur occurs in various oxidation states ranging from +6 in sulfate to -2 in sulfide (H2S). Sulfate reduction can occur in both an energy consuming assimilatory pathway and an energy producing dissimilatory pathway. The assimilatory pathway, which is found in a wide range of organisms, produces reduced sulfur compounds for the biosynthesis of S-containing amino acids and does not lead to direct excretion of sulfide. In the dissimilatory pathway, which is restricted to obligatory anaerobic bacterial and archaeal lineages, sulfate (or sulfur) is the terminal electron acceptor of the respiratory chain producing large quantities of inorganic sulfide. Both pathways start from the activation of sulfate by reaction with ATP to form adenylyl sulfate (APS). In the assimilatory pathway APS is converted to 3'-phosphoadenylyl sulfate (PAPS) and then reduced to sulfite, and sulfite is further reduced to sulfide by the assimilatory sulfite reductase. In the dissimilatory pathway APS is directly reduced to sulfite, and sulfite is further reduced to sulfide by the dissimilatory sulfite reductase. The capacity for oxidation of sulfur is quite widespread among bacteria and archaea, comprising phototrophs and chemolithoautotrophs. The SOX (sulfur-oxidation) system is a well-known sulfur oxidation pathway and is found in both photosynthetic and non-photosynthetic sulfur-oxidizing bacteria. Green sulfur bacteria and purple sulfur bacteria carry out anoxygenic photosynthesis with reduced sulfur compounds such as sulfide and elemental sulfur, as well as thiosulfate (in some species with the SOX system), as the electron donor for photoautotrophic growth. In some chemolithoautotrophic sulfur oxidizers (such as Thiobacillus denitrificans), it has been suggested that dissimilatory sulfur reduction enzymes operate in the reverse direction, forming a sulfur oxidation pathway from sulfite to APS and then to sulfate.

Related pathways
  Glycine, serine and threonine metabolism; Cysteine and methionine metabolism; Propanoate metabolism; Methane metabolism; Other carbon fixation pathways
